Propanoate metabolism in Cutibacterium acnes HL050PA3
Subsystem of AGORA2 Cutibacterium acnes HL050PA3, a genome-scale metabolic model of Cutibacterium acnes HL050PA3, version 2.01. It holds 11 reactions and 18 genes.

reaction | equation | compartment | EC | gene rule | PMID
2-Hydroxybutyrate:NAD+ Oxidoreductase | 2-Hydroxybutyrate + NAD+ <=> 2-Oxobutanoate + H+ + NADH | cytosol | 1.1.1.27 | HMPREF9600_RS03505 or WP_002515491.1 or HMPREF9600_RS10665 or HMPREF9600_RS07845 | -
Acetoacetyl Coenzyme A:Acetate Coa-Transferase | Acetoacetate + ATP + CoA => Acetoacetyl-CoA + AMP + Diphosphate | cytosol | 6.2.1.16 | (HMPREF9600_RS07530 or HMPREF9600_RS06260 or HMPREF9600_RS00700) and unknown gene | -
ATP:branched-chain-fatty-acid 1-phosphotransferase | ATP + H+ + Isobutyrate, 2-Methylpropanoate <=> 2-Methylpropanoyl phosphate + ADP | cytosol | - | WP_002514581.1 | -
Methylmalonyl-CoA mutase | Succinyl-CoA <=> (R)-methylmalonyl-CoA(5-) | cytosol | 5.4.99.2 | WP_002515157.1 or HMPREF9600_RS04815 | -
methylmalonyl-CoA epimerase | (R)-methylmalonyl-CoA(5-) <=> (S)-methylmalonyl-CoA(5-) | cytosol | 5.1.99.1 | WP_002513611.1 | -
S 2 Methyl 3 oxopropanoyl CoA pyruvate carboxyltransferase | (S)-methylmalonyl-CoA(5-) + Pyruvate <=> Oxaloacetate + Propanoyl-CoA | cytosol | - | HMPREF9600_RS02980 or WP_002517819.1 | -
Malonyl CoA pyruvate carboxytransferase | Malonyl-CoA + Pyruvate <=> Acetyl-CoA + Oxaloacetate | cytosol | - | WP_002517819.1 or HMPREF9600_RS02980 | -
Phosphate acetyltransferase | phosphate + Propanoyl-CoA => CoA + Propanoyl phosphate | cytosol | 2.3.1.8 | - | -
Propionate kinase | ADP + Propanoyl phosphate <=> ATP + Propionate | cytosol | 2.7.2.1 | - | -
Acetate Coenzyme A Ligase (ADP-Forming) | ATP + CoA + Propionate => ADP + phosphate + Propanoyl-CoA | cytosol | 6.2.1.13 | unknown gene and (HMPREF9600_RS03400 or HMPREF9600_RS12455 or HMPREF9600_RS03395) | -
3-Oxopropanoate:NADP+ oxidoreductase (decarboxylating, CoA-acetylating) | CoA + 3-oxopropanoate + NADP+ <=> H+ + Malonyl-CoA + NADPH | cytosol | - | HMPREF9600_RS09210 or WP_002517116.1 | -